glycolysis III (from glucose) in an organism or community that the file does not name
Subsystem of output_orthofinder_from_LF82 (PaulineGHG/aucomana), a genome-scale metabolic model of an organism or community that the file does not name. It holds 11 reactions and 13 genes.

reaction | equation | compartment | EC | gene rule | PMID
enolase | 2-phospho-D-glycerate ⇌ H2O + phosphoenolpyruvate | cytosol | - | SF2794 | -
Pyruvate kinase II | H+ + phosphoenolpyruvate + ADP → pyruvate + ATP | cytosol | - | (SF1864) or (SF1705) | -
phosphoglycerate mutase gpmB | 2-phospho-D-glycerate ⇌ 3-phospho-D-glycerate | cytosol | - | SF4427 | -
Phosphoglycerate kinase | 3-phospho-D-glycerate + ATP ⇌ 3-phospho-D-glyceroyl phosphate + ADP | cytosol | - | SF2911 | -
glyceraldehyde-3-phosphate dehydrogenase c | D-glyceraldehyde 3-phosphate + phosphate + NAD+ ⇌ H+ + 3-phospho-D-glyceroyl phosphate + NADH | cytosol | - | (SF1795) or (SF1444) | -
phosphoglycerate mutase gpmB | 2-phospho-D-glycerate ⇌ 3-phospho-D-glycerate | cytosol | - | SF4427 | -
glucokinase | D-glucopyranose + ATP → D-glucopyranose 6-phosphate + ADP + H+ | cytosol | - | SF2454 | -
glucose-6-phosphate isomerase | D-glucopyranose 6-phosphate ⇌ β-D-fructofuranose 6-phosphate | cytosol | - | SF4180 | -
6-phosphofructokinase isozyme 2 | ATP + β-D-fructofuranose 6-phosphate → H+ + ADP + β-D-fructose 1,6-bisphosphate | cytosol | - | (SF1507) or (SF3994) | -
Fructose-bisphosphate aldolase | β-D-fructose 1,6-bisphosphate ⇌ glycerone phosphate + D-glyceraldehyde 3-phosphate | cytosol | - | SF2910 | -
Triosephosphate isomerase | D-glyceraldehyde 3-phosphate ⇌ glycerone phosphate | cytosol | - | SF3997 | -

Genes: SF2794, SF4427, SF1507, SF3994, SF2910, SF1795, SF1444, SF2454, SF1864, SF1705, SF4180, SF2911, SF3997